# Glycine, serine and threonine metabolism - Klebsiella pneumoniae KCTC 2242
KEGG pathway kpo00260
Organism: Klebsiella pneumoniae KCTC 2242 (Prokaryotes > Bacteria > Enterobacteria > Klebsiella)
The steps and any description are KEGG's general ones. This genome's genes are matched to them by orthology.
Only part of this genome's gene assignments is listed here.
Class: Metabolism > Amino acid metabolism

Serine is derived from 3-phospho-D-glycerate, an intermediate of glycolysis, and glycine is derived from serine. Threonine is an essential amino acid, which animals cannot synthesize. In bacteria and plants, threonine is derived from aspartate.

Threonine biosynthesis, aspartate => homoserine => threonine (module M00018, complete in this genome):
(1) L-Aspartate => 4-Phospho-L-aspartate. ATP + L-Aspartate <=> ADP + 4-Phospho-L-aspartate (R00480, EC 2.7.2.4). Catalysed by aspartate kinase: KPN2242_00100; bifunctional aspartokinase / homoserine dehydrogenase 1: thrA (KPN2242_02430); bifunctional aspartokinase / homoserine dehydrogenase 2: metL (KPN2242_24215).
(2) 4-Phospho-L-aspartate => L-Aspartate 4-semialdehyde. L-Aspartate 4-semialdehyde + Orthophosphate + NADP+ <=> 4-Phospho-L-aspartate + NADPH + H+ (R02291, EC 1.2.1.11). Catalysed by aspartate-semialdehyde dehydrogenase: KPN2242_11745, KPN2242_22015.
(3) L-Aspartate 4-semialdehyde <=> L-Homoserine. L-Homoserine + NAD+ <=> L-Aspartate 4-semialdehyde + NADH + H+ (R01773, EC 1.1.1.3). Catalysed by bifunctional aspartokinase / homoserine dehydrogenase 1: thrA; bifunctional aspartokinase / homoserine dehydrogenase 2: metL. Alternatively: L-Homoserine + NADP+ <=> L-Aspartate 4-semialdehyde + NADPH + H+ (R01775, EC 1.1.1.3). Catalysed by bifunctional aspartokinase / homoserine dehydrogenase 1: thrA; bifunctional aspartokinase / homoserine dehydrogenase 2: metL.
(4) L-Homoserine => O-Phospho-L-homoserine. ATP + L-Homoserine <=> ADP + O-Phospho-L-homoserine (R01771, EC 2.7.1.39). Catalysed by homoserine kinase: KPN2242_02435.
(5) O-Phospho-L-homoserine => L-Threonine. O-Phospho-L-homoserine + H2O <=> L-Threonine + Orthophosphate (R01466, EC 4.2.3.1). Catalysed by threonine synthase: KPN2242_02440.

Serine biosynthesis, glycerate-3P => serine (module M00020, complete in this genome):
(1) 3-Phospho-D-glycerate <=> 3-Phosphonooxypyruvate. 3-Phospho-D-glycerate + NAD+ <=> 3-Phosphonooxypyruvate + NADH + H+ (R01513, EC 1.1.1.95). Catalysed by D-3-phosphoglycerate dehydrogenase / 2-oxoglutarate reductase: KPN2242_06050, KPN2242_19870.
(2) 3-Phosphonooxypyruvate <=> O-Phospho-L-serine. O-Phospho-L-serine + 2-Oxoglutarate <=> 3-Phosphonooxypyruvate + L-Glutamate (R04173, EC 2.6.1.52). Catalysed by phosphoserine aminotransferase: KPN2242_07745.
(3) O-Phospho-L-serine => L-Serine. O-Phospho-L-serine + H2O <=> L-Serine + Orthophosphate (R00582, EC 3.1.3.3). Catalysed by phosphoserine phosphatase: serB (KPN2242_02355).

Betaine biosynthesis, choline => betaine (module M00555, complete in this genome):
(1) Choline => Betaine aldehyde. Choline + Acceptor <=> Betaine aldehyde + Reduced acceptor (R01025, EC 1.1.99.1). Catalysed by choline dehydrogenase: KPN2242_05770.
(2) Betaine aldehyde => Betaine. Betaine aldehyde + NAD+ + H2O <=> Betaine + NADH + 2 H+ (R02565, EC 1.2.1.8). Catalysed by betaine-aldehyde dehydrogenase: KPN2242_05775. Alternatively: Betaine aldehyde + NADP+ + H2O <=> Betaine + NADPH + 2 H+ (R02566, EC 1.2.1.8). Catalysed by betaine-aldehyde dehydrogenase: KPN2242_05775.

Glycine cleavage system (module M00621, complete in this genome):
(1) Glycine + Lipoylprotein <=> [Protein]-S8-aminomethyldihydrolipoyllysine + CO2 (R03425, EC 1.4.4.2). Catalysed by glycine cleavage system P protein (glycine dehydrogenase): KPN2242_19825.
(2) [Protein]-S8-aminomethyldihydrolipoyllysine + Tetrahydrofolate <=> Dihydrolipoylprotein + 5,10-Methylenetetrahydrofolate + Ammonia (R04125, EC 2.1.2.10). Catalysed by glycine cleavage system T protein (aminomethyltransferase): gcvT (KPN2242_19835).
(3) Dihydrolipoylprotein => Lipoylprotein. Dihydrolipoylprotein + NAD+ <=> Lipoylprotein + NADH + H+ (R03815, EC 1.8.1.4). Catalysed by dihydrolipoyl dehydrogenase: KPN2242_03040, KPN2242_03735.
(4) From the substrate of step 2: Glycine + Tetrahydrofolate => Ammonia + 5,10-Methylenetetrahydrofolate. Glycine + Tetrahydrofolate + NAD+ <=> 5,10-Methylenetetrahydrofolate + Ammonia + CO2 + NADH + H+ (R01221, EC 1.4.1.27). Catalysed by glycine cleavage system P protein (glycine dehydrogenase): KPN2242_19825; dihydrolipoyl dehydrogenase: KPN2242_03040, KPN2242_03735; glycine cleavage system T protein (aminomethyltransferase): gcvT; glycine cleavage system H protein: KPN2242_19830.

Cysteine biosynthesis, homocysteine + serine => cysteine (module M00338, complete in this genome):
(1) L-Serine + L-Homocysteine => L-Cystathionine. L-Serine + L-Homocysteine <=> L-Cystathionine + H2O (R01290, EC 4.2.1.22). Catalysed by cystathionine beta-synthase: KPN2242_20135.
(2) L-Cystathionine <=> L-Cysteine. L-Cystathionine + H2O <=> L-Cysteine + Ammonia + 2-Oxobutanoate (R01001, EC 4.4.1.1). Catalysed by cystathionine gamma-lyase: KPN2242_20140.

Further reactions:
  L-Aspartate 4-semialdehyde => L-2,4-Diaminobutanoate. L-Glutamate + L-Aspartate 4-semialdehyde <=> 2-Oxoglutarate + L-2,4-Diaminobutanoate (R06977, EC 2.6.1.76). Catalysed by diaminobutyrate-2-oxoglutarate transaminase: KPN2242_11905.
  Glycine <=> L-Serine. 5,10-Methylenetetrahydrofolate + Glycine + H2O <=> Tetrahydrofolate + L-Serine (R00945, EC 2.1.2.1). Catalysed by glycine hydroxymethyltransferase: glyA (KPN2242_17450).
  L-Serine => Pyruvate. L-Serine <=> Pyruvate + Ammonia (R00220, EC 4.3.1.17, 4.3.1.19). Catalysed by L-serine dehydratase: KPN2242_14615, KPN2242_18725; threonine dehydratase: KPN2242_14420, KPN2242_24370.
  L-2,4-Diaminobutanoate => 1,3-Diaminopropane. L-2,4-Diaminobutanoate <=> 1,3-Diaminopropane + CO2 (R07650, EC 4.1.1.86). Catalysed by L-2,4-diaminobutyrate decarboxylase: KPN2242_11910.
  L-Threonine <=> Glycine. L-Threonine <=> Glycine + Acetaldehyde (R00751, EC 4.1.2.48). Catalysed by threonine aldolase: KPN2242_07585.
  Glycine <=> L-2-Amino-3-oxobutanoic acid. Acetyl-CoA + Glycine <=> CoA + L-2-Amino-3-oxobutanoic acid (R00371, EC 2.3.1.29). Catalysed by glycine C-acetyltransferase: KPN2242_22870.
  Aminoacetone => Methylglyoxal. Aminoacetone + H2O + Oxygen <=> Methylglyoxal + Ammonia + Hydrogen peroxide (R02529, EC 1.4.3.21). Catalysed by primary-amine oxidase: tynA (KPN2242_10115).
  Glycine <=> L-Allothreonine. L-Allothreonine <=> Glycine + Acetaldehyde (R06171, EC 4.1.2.48). Catalysed by threonine aldolase: KPN2242_07585.
  L-Allothreonine => L-2-Amino-3-oxobutanoic acid. L-Allothreonine + NADP+ <=> L-2-Amino-3-oxobutanoic acid + NADPH + H+ (R10851, EC 1.1.1.381). Catalysed by 3-hydroxy acid dehydrogenase / malonic semialdehyde reductase: KPN2242_10755.
  L-Threonine => 2-Oxobutanoate. L-Threonine <=> 2-Oxobutanoate + Ammonia (R00996, EC 4.3.1.19). Catalysed by threonine dehydratase: KPN2242_14420, KPN2242_24370.
  L-Threonine => L-2-Amino-3-oxobutanoic acid. L-Threonine + NAD+ <=> L-2-Amino-3-oxobutanoic acid + NADH + H+ (R01465, EC 1.1.1.103). Catalysed by threonine 3-dehydrogenase: tdh (KPN2242_22865).
  L-Serine <=> D-Serine (R00589, EC 5.1.1.10). Catalysed by amino-acid racemase: KPN2242_19225.
  D-Serine <=> Pyruvate. D-Serine <=> Pyruvate + Ammonia (R00221, EC 4.3.1.18). Catalysed by D-serine dehydratase: KPN2242_23490.
  L-Serine => L-Cysteine. L-Serine + Hydrogen sulfide <=> L-Cysteine + H2O (R00891, EC 4.2.1.22). Catalysed by cystathionine beta-synthase: KPN2242_20135.
  L-Serine => Phosphatidylserine. CDP-diacylglycerol + L-Serine <=> CMP + Phosphatidylserine (R01800, EC 2.7.8.8). Catalysed by CDP-diacylglycerol---serine O-phosphatidyltransferase: pssA (KPN2242_17610).
  L-Serine => L-Tryptophan. L-Serine + Indoleglycerol phosphate <=> L-Tryptophan + D-Glyceraldehyde 3-phosphate + H2O (R02722, EC 4.2.1.20). Catalysed by tryptophan synthase alpha chain: trpA (KPN2242_09400); tryptophan synthase beta chain: KPN2242_09405.
  D-Glycerate <=> Hydroxypyruvate. D-Glycerate + NAD+ <=> Hydroxypyruvate + NADH + H+ (R01388, EC 1.1.1.81). Catalysed by glyoxylate/hydroxypyruvate/2-ketogluconate reductase: KPN2242_22600; glyoxylate/hydroxypyruvate reductase: ghrA (KPN2242_08345), KPN2242_17875.
  D-Glycerate <=> Hydroxypyruvate. D-Glycerate + NADP+ <=> Hydroxypyruvate + NADPH + H+ (R01392, EC 1.1.1.79, 1.1.1.81). Catalysed by glyoxylate/hydroxypyruvate/2-ketogluconate reductase: KPN2242_22600; glyoxylate/hydroxypyruvate reductase: ghrA, KPN2242_17875.
  D-Glycerate => 2-Phospho-D-glycerate. D-Glycerate + ATP <=> 2-Phospho-D-glycerate + ADP (R08572, EC 2.7.1.165). Catalysed by glycerate 2-kinase: KPN2242_11355, KPN2242_18665, KPN2242_20825.
  2-Phospho-D-glycerate <=> 3-Phospho-D-glycerate (R01518, EC 5.4.2.11, 5.4.2.12). Catalysed by 2,3-bisphosphoglycerate-dependent phosphoglycerate mutase: gpmA (KPN2242_06615); 2,3-bisphosphoglycerate-independent phosphoglycerate mutase: KPN2242_22845; 2,3-bisphosphoglycerate-dependent phosphoglycerate mutase: KPN2242_02390.

Modules complete in this genome:
  Serine biosynthesis, glycerate-3P => serine (M00020)
  Cysteine biosynthesis, homocysteine + serine => cysteine (M00338)
  Threonine biosynthesis, aspartate => homoserine => threonine (M00018)
  Betaine biosynthesis, choline => betaine (M00555)
  Glycine cleavage system (M00621)
